Transport reactions in Homo sapiens (part 8 of 21)
Subsystem of Generic genome-scale metabolic model of Homo sapiens (QuantitativeBiology/ai-hackathon-humangem), a genome-scale metabolic model of Homo sapiens. It holds 4018 reactions and 538 genes.

reaction | equation | compartment | EC | gene rule | PMID
transport of leukotriene A4 (cytosol to extracellular) | HCO3- [cytosol] + leukotriene A4 [extracellular] + S-glutathionyl-2-4-dinitrobenzene [cytosol] ⇌ HCO3- [extracellular] + leukotriene A4 [cytosol] + S-glutathionyl-2-4-dinitrobenzene [extracellular] | several | - | SLCO1B1 | 14579113, 11076396
transport of leukotriene A4 (cytosol to extracellular) | HCO3- [cytosol] + leukotriene A4 [extracellular] + S-glutathionyl-ethacrynic acid [cytosol] ⇌ HCO3- [extracellular] + leukotriene A4 [cytosol] + S-glutathionyl-ethacrynic acid [extracellular] | several | - | SLCO1B1 | 14579113, 11076396
transport of leukotriene B4 (cytosol to extracellular) | HCO3- [cytosol] + leukotriene B4 [extracellular] + S-glutathionyl-2-4-dinitrobenzene [cytosol] ⇌ HCO3- [extracellular] + leukotriene B4 [cytosol] + S-glutathionyl-2-4-dinitrobenzene [extracellular] | several | - | SLCO1B1 | 14579113, 11076396
transport of leukotriene B4 (cytosol to extracellular) | HCO3- [cytosol] + leukotriene B4 [extracellular] + S-glutathionyl-ethacrynic acid [cytosol] ⇌ HCO3- [extracellular] + leukotriene B4 [cytosol] + S-glutathionyl-ethacrynic acid [extracellular] | several | - | SLCO1B1 | 14579113, 11076396
transport of leukotriene E4 (cytosol to extracellular) | HCO3- [cytosol] + leukotriene E4 [extracellular] + S-glutathionyl-2-4-dinitrobenzene [cytosol] ⇌ HCO3- [extracellular] + leukotriene E4 [cytosol] + S-glutathionyl-2-4-dinitrobenzene [extracellular] | several | - | SLCO1B1 | 14579113, 11076396
transport of leukotriene E4 (cytosol to extracellular) | HCO3- [cytosol] + leukotriene E4 [extracellular] + S-glutathionyl-ethacrynic acid [cytosol] ⇌ HCO3- [extracellular] + leukotriene E4 [cytosol] + S-glutathionyl-ethacrynic acid [extracellular] | several | - | SLCO1B1 | 14579113, 11076396
transport of leukotriene F4 (cytosol to extracellular) | HCO3- [cytosol] + leukotriene F4 [extracellular] + S-glutathionyl-2-4-dinitrobenzene [cytosol] ⇌ HCO3- [extracellular] + leukotriene F4 [cytosol] + S-glutathionyl-2-4-dinitrobenzene [extracellular] | several | - | SLCO1B1 | 14579113, 11076396
transport of leukotriene F4 (cytosol to extracellular) | HCO3- [cytosol] + leukotriene F4 [extracellular] + S-glutathionyl-ethacrynic acid [cytosol] ⇌ HCO3- [extracellular] + leukotriene F4 [cytosol] + S-glutathionyl-ethacrynic acid [extracellular] | several | - | SLCO1B1 | 14579113, 11076396
transport of prostaglandin A1 (cytosol to extracellular) | HCO3- [cytosol] + prostaglandin A1 [extracellular] + S-glutathionyl-2-4-dinitrobenzene [cytosol] ⇌ HCO3- [extracellular] + prostaglandin A1 [cytosol] + S-glutathionyl-2-4-dinitrobenzene [extracellular] | several | - | SLCO1B1 | 14579113, 11076396
transport of prostaglandin A1 (cytosol to extracellular) | HCO3- [cytosol] + prostaglandin A1 [extracellular] + S-glutathionyl-ethacrynic acid [cytosol] ⇌ HCO3- [extracellular] + prostaglandin A1 [cytosol] + S-glutathionyl-ethacrynic acid [extracellular] | several | - | SLCO1B1 | 14579113, 11076396
transport of prostaglandin A2 (cytosol to extracellular) | HCO3- [cytosol] + prostaglandin A2 [extracellular] + S-glutathionyl-2-4-dinitrobenzene [cytosol] ⇌ HCO3- [extracellular] + prostaglandin A2 [cytosol] + S-glutathionyl-2-4-dinitrobenzene [extracellular] | several | - | SLCO1B1 | 14579113, 11076396
transport of prostaglandin A2 (cytosol to extracellular) | HCO3- [cytosol] + prostaglandin A2 [extracellular] + S-glutathionyl-ethacrynic acid [cytosol] ⇌ HCO3- [extracellular] + prostaglandin A2 [cytosol] + S-glutathionyl-ethacrynic acid [extracellular] | several | - | SLCO1B1 | 14579113, 11076396
transport of prostaglandin B1 (cytosol to extracellular) | HCO3- [cytosol] + prostaglandin B1 [extracellular] + S-glutathionyl-2-4-dinitrobenzene [cytosol] ⇌ HCO3- [extracellular] + prostaglandin B1 [cytosol] + S-glutathionyl-2-4-dinitrobenzene [extracellular] | several | - | SLCO1B1 | 14579113, 11076396
transport of prostaglandin B1 (cytosol to extracellular) | HCO3- [cytosol] + prostaglandin B1 [extracellular] + S-glutathionyl-ethacrynic acid [cytosol] ⇌ HCO3- [extracellular] + prostaglandin B1 [cytosol] + S-glutathionyl-ethacrynic acid [extracellular] | several | - | SLCO1B1 | 14579113, 11076396
transport of prostaglandin B2 (cytosol to extracellular) | HCO3- [cytosol] + prostaglandin B2 [extracellular] + S-glutathionyl-2-4-dinitrobenzene [cytosol] ⇌ HCO3- [extracellular] + prostaglandin B2 [cytosol] + S-glutathionyl-2-4-dinitrobenzene [extracellular] | several | - | SLCO1B1 | 14579113, 11076396
transport of prostaglandin B2 (cytosol to extracellular) | HCO3- [cytosol] + prostaglandin B2 [extracellular] + S-glutathionyl-ethacrynic acid [cytosol] ⇌ HCO3- [extracellular] + prostaglandin B2 [cytosol] + S-glutathionyl-ethacrynic acid [extracellular] | several | - | SLCO1B1 | 14579113, 11076396
transport of prostaglandin C1 (cytosol to extracellular) | HCO3- [cytosol] + prostaglandin C1 [extracellular] + S-glutathionyl-2-4-dinitrobenzene [cytosol] ⇌ HCO3- [extracellular] + prostaglandin C1 [cytosol] + S-glutathionyl-2-4-dinitrobenzene [extracellular] | several | - | SLCO1B1 | 14579113, 11076396
transport of prostaglandin C1 (cytosol to extracellular) | HCO3- [cytosol] + prostaglandin C1 [extracellular] + S-glutathionyl-ethacrynic acid [cytosol] ⇌ HCO3- [extracellular] + prostaglandin C1 [cytosol] + S-glutathionyl-ethacrynic acid [extracellular] | several | - | SLCO1B1 | 14579113, 11076396
transport of prostaglandin C2 (cytosol to extracellular) | HCO3- [cytosol] + prostaglandin C2 [extracellular] + S-glutathionyl-2-4-dinitrobenzene [cytosol] ⇌ HCO3- [extracellular] + prostaglandin C2 [cytosol] + S-glutathionyl-2-4-dinitrobenzene [extracellular] | several | - | SLCO1B1 | 14579113, 11076396
transport of prostaglandin C2 (cytosol to extracellular) | HCO3- [cytosol] + prostaglandin C2 [extracellular] + S-glutathionyl-ethacrynic acid [cytosol] ⇌ HCO3- [extracellular] + prostaglandin C2 [cytosol] + S-glutathionyl-ethacrynic acid [extracellular] | several | - | SLCO1B1 | 14579113, 11076396
transport of prostaglandin D1 (cytosol to extracellular) | HCO3- [cytosol] + prostaglandin D1 [extracellular] + S-glutathionyl-2-4-dinitrobenzene [cytosol] ⇌ HCO3- [extracellular] + prostaglandin D1 [cytosol] + S-glutathionyl-2-4-dinitrobenzene [extracellular] | several | - | SLCO1B1 | 14579113, 11076396
transport of prostaglandin D1 (cytosol to extracellular) | HCO3- [cytosol] + prostaglandin D1 [extracellular] + S-glutathionyl-ethacrynic acid [cytosol] ⇌ HCO3- [extracellular] + prostaglandin D1 [cytosol] + S-glutathionyl-ethacrynic acid [extracellular] | several | - | SLCO1B1 | 14579113, 11076396
transport of prostaglandin D2 (cytosol to extracellular) | HCO3- [cytosol] + prostaglandin D2 [extracellular] + S-glutathionyl-2-4-dinitrobenzene [cytosol] ⇌ HCO3- [extracellular] + prostaglandin D2 [cytosol] + S-glutathionyl-2-4-dinitrobenzene [extracellular] | several | - | SLCO1B1 | 14579113, 11076396
transport of prostaglandin D2 (cytosol to extracellular) | HCO3- [cytosol] + prostaglandin D2 [extracellular] + S-glutathionyl-ethacrynic acid [cytosol] ⇌ HCO3- [extracellular] + prostaglandin D2 [cytosol] + S-glutathionyl-ethacrynic acid [extracellular] | several | - | SLCO1B1 | 14579113, 11076396
transport of prostaglandin D3 (cytosol to extracellular) | HCO3- [cytosol] + prostaglandin D3 [extracellular] + S-glutathionyl-2-4-dinitrobenzene [cytosol] ⇌ HCO3- [extracellular] + prostaglandin D3 [cytosol] + S-glutathionyl-2-4-dinitrobenzene [extracellular] | several | - | SLCO1B1 | 14579113, 11076396
transport of prostaglandin D3 (cytosol to extracellular) | HCO3- [cytosol] + prostaglandin D3 [extracellular] + S-glutathionyl-ethacrynic acid [cytosol] ⇌ HCO3- [extracellular] + prostaglandin D3 [cytosol] + S-glutathionyl-ethacrynic acid [extracellular] | several | - | SLCO1B1 | 14579113, 11076396
transport of prostaglandin E1 (cytosol to extracellular) | HCO3- [cytosol] + prostaglandin E1 [extracellular] + S-glutathionyl-2-4-dinitrobenzene [cytosol] ⇌ HCO3- [extracellular] + prostaglandin E1 [cytosol] + S-glutathionyl-2-4-dinitrobenzene [extracellular] | several | - | SLCO1B1 | 14579113, 11076396
transport of prostaglandin E1 (cytosol to extracellular) | HCO3- [cytosol] + prostaglandin E1 [extracellular] + S-glutathionyl-ethacrynic acid [cytosol] ⇌ HCO3- [extracellular] + prostaglandin E1 [cytosol] + S-glutathionyl-ethacrynic acid [extracellular] | several | - | SLCO1B1 | 14579113, 11076396
transport of prostaglandin E3 (cytosol to extracellular) | HCO3- [cytosol] + prostaglandin E3 [extracellular] + S-glutathionyl-2-4-dinitrobenzene [cytosol] ⇌ HCO3- [extracellular] + prostaglandin E3 [cytosol] + S-glutathionyl-2-4-dinitrobenzene [extracellular] | several | - | SLCO1B1 | 14579113, 11076396
transport of prostaglandin E3 (cytosol to extracellular) | HCO3- [cytosol] + prostaglandin E3 [extracellular] + S-glutathionyl-ethacrynic acid [cytosol] ⇌ HCO3- [extracellular] + prostaglandin E3 [cytosol] + S-glutathionyl-ethacrynic acid [extracellular] | several | - | SLCO1B1 | 14579113, 11076396
transport of prostaglandin F1alpha (cytosol to extracellular) | HCO3- [cytosol] + prostaglandin F1alpha [extracellular] + S-glutathionyl-2-4-dinitrobenzene [cytosol] ⇌ HCO3- [extracellular] + prostaglandin F1alpha [cytosol] + S-glutathionyl-2-4-dinitrobenzene [extracellular] | several | - | SLCO1B1 | 14579113, 11076396
transport of prostaglandin F1alpha (cytosol to extracellular) | HCO3- [cytosol] + prostaglandin F1alpha [extracellular] + S-glutathionyl-ethacrynic acid [cytosol] ⇌ HCO3- [extracellular] + prostaglandin F1alpha [cytosol] + S-glutathionyl-ethacrynic acid [extracellular] | several | - | SLCO1B1 | 14579113, 11076396
transport of prostaglandin F2alpha (cytosol to extracellular) | HCO3- [cytosol] + prostaglandin F2alpha [extracellular] + S-glutathionyl-2-4-dinitrobenzene [cytosol] ⇌ HCO3- [extracellular] + prostaglandin F2alpha [cytosol] + S-glutathionyl-2-4-dinitrobenzene [extracellular] | several | - | SLCO1B1 | 14579113, 11076396
transport of prostaglandin F2alpha (cytosol to extracellular) | HCO3- [cytosol] + prostaglandin F2alpha [extracellular] + S-glutathionyl-ethacrynic acid [cytosol] ⇌ HCO3- [extracellular] + prostaglandin F2alpha [cytosol] + S-glutathionyl-ethacrynic acid [extracellular] | several | - | SLCO1B1 | 14579113, 11076396
transport of prostaglandin F2beta (cytosol to extracellular) | HCO3- [cytosol] + prostaglandin F2beta [extracellular] + S-glutathionyl-2-4-dinitrobenzene [cytosol] ⇌ HCO3- [extracellular] + prostaglandin F2beta [cytosol] + S-glutathionyl-2-4-dinitrobenzene [extracellular] | several | - | SLCO1B1 | 14579113, 11076396
transport of prostaglandin F2beta (cytosol to extracellular) | HCO3- [cytosol] + prostaglandin F2beta [extracellular] + S-glutathionyl-ethacrynic acid [cytosol] ⇌ HCO3- [extracellular] + prostaglandin F2beta [cytosol] + S-glutathionyl-ethacrynic acid [extracellular] | several | - | SLCO1B1 | 14579113, 11076396
transport of prostaglandin G2 (cytosol to extracellular) | HCO3- [cytosol] + prostaglandin G2 [extracellular] + S-glutathionyl-2-4-dinitrobenzene [cytosol] ⇌ HCO3- [extracellular] + prostaglandin G2 [cytosol] + S-glutathionyl-2-4-dinitrobenzene [extracellular] | several | - | SLCO1B1 | 14579113, 11076396
transport of prostaglandin G2 (cytosol to extracellular) | HCO3- [cytosol] + prostaglandin G2 [extracellular] + S-glutathionyl-ethacrynic acid [cytosol] ⇌ HCO3- [extracellular] + prostaglandin G2 [cytosol] + S-glutathionyl-ethacrynic acid [extracellular] | several | - | SLCO1B1 | 14579113, 11076396
transport of prostaglandin H2 (cytosol to extracellular) | HCO3- [cytosol] + prostaglandin H2 [extracellular] + S-glutathionyl-2-4-dinitrobenzene [cytosol] ⇌ HCO3- [extracellular] + prostaglandin H2 [cytosol] + S-glutathionyl-2-4-dinitrobenzene [extracellular] | several | - | SLCO1B1 | 14579113, 11076396
transport of prostaglandin H2 (cytosol to extracellular) | HCO3- [cytosol] + prostaglandin H2 [extracellular] + S-glutathionyl-ethacrynic acid [cytosol] ⇌ HCO3- [extracellular] + prostaglandin H2 [cytosol] + S-glutathionyl-ethacrynic acid [extracellular] | several | - | SLCO1B1 | 14579113, 11076396
transport of prostaglandin I2 (cytosol to extracellular) | HCO3- [cytosol] + prostaglandin I2 [extracellular] + S-glutathionyl-2-4-dinitrobenzene [cytosol] ⇌ HCO3- [extracellular] + prostaglandin I2 [cytosol] + S-glutathionyl-2-4-dinitrobenzene [extracellular] | several | - | SLCO1B1 | 14579113, 11076396
transport of prostaglandin I2 (cytosol to extracellular) | HCO3- [cytosol] + prostaglandin I2 [extracellular] + S-glutathionyl-ethacrynic acid [cytosol] ⇌ HCO3- [extracellular] + prostaglandin I2 [cytosol] + S-glutathionyl-ethacrynic acid [extracellular] | several | - | SLCO1B1 | 14579113, 11076396
Transport of Phosphoenolpyruvate | HCO3- [extracellular] + PEP [cytosol] ⇌ HCO3- [cytosol] + PEP [extracellular] | several | 1.5.1.2 | - | -
transport of taurocholate (cytosol to extracellular) | HCO3- [cytosol] + taurocholate [extracellular] → HCO3- [extracellular] + taurocholate [cytosol] | several | - | SLCO1A2 or SLCO4A1 or SLCO1B3 or SLCO1B1 | -
Folate Transport by OATP | folate [extracellular] + HCO3- [cytosol] ⇌ folate [cytosol] + HCO3- [extracellular] | several | - | SLCO1A2 or SLCO1B1 | -
Folate Transport via Anion Antiport | folate [extracellular] + H2O [cytosol] ⇌ folate [cytosol] + H2O [extracellular] | several | 3.1.3.11 | SLC19A1 | 11375437, 14770311
transport of folate (cytosol to mitochondria) | folate [cytosol] → folate [mitochondria] | several | - | - | 14739191, 14977409, 14998787, 16109384, 16171773, 16750224
transport of folate and hydroxide (cytosol to extracellular) | folate [cytosol] + hydroxide [extracellular] ⇌ folate [extracellular] + hydroxide [cytosol] | several | - | SLC19A1 | 9602167
transport of folate (cytosol to extracellular) | folate [extracellular] → folate [cytosol] | several | - | FOLR1 or FOLR3 or FOLR2 | 14739191, 14977409, 14998787, 16109384, 16171773, 16750224
Folate Transport by ABCa11 | ATP [cytosol] + folate [cytosol] + H2O [cytosol] → ADP [cytosol] + folate [extracellular] + H+ [cytosol] + Pi [cytosol] | several | - | ABCC2 or ABCC1 or ABCC5 or ABCG2 or ABCC4 | -
Transport of Folate | folate [extracellular] + H+ [extracellular] → folate [cytosol] + H+ [cytosol] | several | - | SLC46A1 | 19762432
Folate Transport by Oats | folate [extracellular] + sulfate [cytosol] ⇌ folate [cytosol] + sulfate [extracellular] | several | - | SLC22A7 or SLC22A8 | -
transport of sulfate (cytosol to extracellular) | HCO3- [cytosol] + sulfate [extracellular] → HCO3- [extracellular] + sulfate [cytosol] | several | - | SLC26A8 or SLC26A1 or SLC26A2 or SLC26A9 or SLC26A11 | 12759755
Transport of Deoxycholate, Antiport with Bicarbonate | 3alpha,12alpha-dihydroxy-5beta-cholanate [cytosol] + HCO3- [extracellular] ⇌ 3alpha,12alpha-dihydroxy-5beta-cholanate [extracellular] + HCO3- [cytosol] | several | - | - | 9334206
Free Diffusion | HCO3- [cytosol] ⇌ HCO3- [mitochondria] | several | - | - | 911815
transport of sulfate (cytosol to extracellular) | 2 HCO3- [cytosol] + sulfate [extracellular] → 2 HCO3- [extracellular] + sulfate [cytosol] | several | - | SLC26A8 or SLC26A1 or SLC26A7 or SLC26A2 or SLC26A9 or SLC26A11 | 12759755
Transport of Taurodeoxycholate, Antiport with Bicarbonate | HCO3- [extracellular] + taurodeoxycholate [cytosol] ⇌ HCO3- [cytosol] + taurodeoxycholate [extracellular] | several | - | - | 9334206
transport of HCO3- and Na+ (cytosol to extracellular) | HCO3- [cytosol] + Na+ [cytosol] → HCO3- [extracellular] + Na+ [extracellular] | several | - | SLC4A7 | -
transport of 5beta-cholestane-3alpha,7alpha,12alpha,2... (cytosol to extracellular) | 5beta-cholestane-3alpha,7alpha,12alpha,24s,25-pentol [cytosol] + HCO3- [extracellular] ⇌ 5beta-cholestane-3alpha,7alpha,12alpha,24s,25-pentol [extracellular] + HCO3- [cytosol] | several | - | - | 9334206
transport of HCO3- and Na+ (cytosol to extracellular) | HCO3- [cytosol] + 2 Na+ [cytosol] → HCO3- [extracellular] + 2 Na+ [extracellular] | several | - | SLC4A4 or SLC4A5 | 14722772
Malonate Transport, Antiport with Bicarbonate | HCO3- [extracellular] + malonate [cytosol] ⇌ HCO3- [cytosol] + malonate [extracellular] | several | - | - | 3627105
transport of thyroxine (cytosol to extracellular) | HCO3- [cytosol] + thyroxine [extracellular] → HCO3- [extracellular] + thyroxine [cytosol] | several | - | SLCO1A2 or SLCO4A1 or SLCO1B1 or SLCO1C1 | -
12-Dehydrocholic acid transport via bicarbonate countertransport | 12-dehydrocholic acid [extracellular] + HCO3- [cytosol] ⇌ 12-dehydrocholic acid [cytosol] + HCO3- [extracellular] | several | - | SLCO1B3 or SLCO1B1 or SLC51A or SLC51B | 25210150, 26579438
12-Dehydrocholic acid ABC bile acid transporter | 12-dehydrocholic acid [cytosol] + ATP [cytosol] + H2O [cytosol] → 12-dehydrocholic acid [extracellular] + ADP [cytosol] + H+ [cytosol] + Pi [cytosol] | several | - | ABCC2 or ABCB11 or ABCC3 or ABCC4 | 25210150, 26579438, 23506869
12-Dehydrocholic acid transport via sodium cotransport | 12-dehydrocholic acid [extracellular] + 2 Na+ [extracellular] → 12-dehydrocholic acid [cytosol] + 2 Na+ [cytosol] | several | - | SLC10A1 or SLC10A2 | 25210150, 26579438
3-Dehydrochenodeoxycholic acid transport via bicarbonate countertransport | HCO3- [cytosol] + 3-dehydrochenodeoxycholic acid [extracellular] ⇌ HCO3- [extracellular] + 3-dehydrochenodeoxycholic acid [cytosol] | several | - | SLCO1B3 or SLCO1B1 or SLC51A or SLC51B | 25210150, 26579438
3-Dehydrocholic acid transport via bicarbonate countertransport | HCO3- [cytosol] + 3-dehydrocholic acid [extracellular] ⇌ HCO3- [extracellular] + 3-dehydrocholic acid [cytosol] | several | - | SLCO1B3 or SLCO1B1 or SLC51A or SLC51B | 25210150, 26579438
3-dehydro-deoxycholic acid transport via bicarbonate countertransport | HCO3- [cytosol] + 3-dehydro-Deoxycholate [extracellular] ⇌ HCO3- [extracellular] + 3-dehydro-Deoxycholate [cytosol] | several | - | SLCO1B3 or SLCO1B1 or SLC51A or SLC51B | 25210150, 26579438
3-dehydro-lithocholic acid transport via bicarbonate countertransport | HCO3- [cytosol] + 3-dehydro-Lithocholate [extracellular] ⇌ HCO3- [extracellular] + 3-dehydro-Lithocholate [cytosol] | several | - | SLCO1B3 or SLCO1B1 or SLC51A or SLC51B | 25210150, 26579438
7-Dehydrochenodeoxycholic acid transport via bicarbonate countertransport | HCO3- [cytosol] + 7-dehydrochenodeoxycholic acid [extracellular] ⇌ HCO3- [extracellular] + 7-dehydrochenodeoxycholic acid [cytosol] | several | - | SLCO1B3 or SLCO1B1 or SLC51A or SLC51B | 25210150, 26579438
7-Dehydrocholic acid transport via bicarbonate countertransport | HCO3- [cytosol] + 7-dehydrocholic acid [extracellular] ⇌ HCO3- [extracellular] + 7-dehydrocholic acid [cytosol] | several | - | SLCO1B3 or SLCO1B1 or SLC51A or SLC51B | 25210150, 26579438
Cholic acid 3-sulfate transport via bicarbonate countertransport | HCO3- [cytosol] + Cholic acid 3-sulfate [extracellular] ⇌ HCO3- [extracellular] + Cholic acid 3-sulfate [cytosol] | several | - | SLCO1B3 or SLCO1B1 | 19131563
Chenodeoxycholic acid 3-sulfate transport via bicarbonate countertransport | HCO3- [cytosol] + sulfochenodeoxycholate [extracellular] ⇌ HCO3- [extracellular] + sulfochenodeoxycholate [cytosol] | several | - | SLCO1B3 or SLCO1B1 | 19131563
Coprostanol transport via bicarbonate countertransport | HCO3- [cytosol] + Coprostanol [extracellular] ⇌ HCO3- [extracellular] + Coprostanol [cytosol] | several | - | SLCO1B3 or SLCO1B1 | 25210150, 26579438
Deoxycholic acid 3-sulfate transport via bicarbonate countertransport | HCO3- [cytosol] + Deoxycholic acid 3-sulfate [extracellular] ⇌ HCO3- [extracellular] + Deoxycholic acid 3-sulfate [cytosol] | several | - | SLCO1B3 or SLCO1B1 | 19131563
Glycocholic acid 3-sulfate transport via bicarbonate countertransport | HCO3- [cytosol] + Glycocholic acid 3-sulfate [extracellular] ⇌ HCO3- [extracellular] + Glycocholic acid 3-sulfate [cytosol] | several | - | SLCO1B3 or SLCO1B1 | 19131563
Glycochenodeoxycholic acid 3-sulfate via bicarbonate countertransport | HCO3- [cytosol] + Glycochenodeoxycholic acid 3-sulfate [extracellular] ⇌ HCO3- [extracellular] + Glycochenodeoxycholic acid 3-sulfate [cytosol] | several | - | SLCO1B3 or SLCO1B1 | 19131563
Glycodeoxycholic acid 3-sulfate via bicarbonate countertransport | HCO3- [cytosol] + Glycodeoxycholic acid 3-sulfate [extracellular] ⇌ HCO3- [extracellular] + Glycodeoxycholic acid 3-sulfate [cytosol] | several | - | SLCO1B3 or SLCO1B1 | 19131563
Glycoursodeoxycholic acid 3-sulfate via bicarbonate countertransport | HCO3- [cytosol] + Glycoursodeoxycholic acid 3-sulfate [extracellular] ⇌ HCO3- [extracellular] + Glycoursodeoxycholic acid 3-sulfate [cytosol] | several | - | SLCO1B3 or SLCO1B1 | 19131563
hyocholic acid transport via bicarbonate countertransport | HCO3- [cytosol] + hyocholic acid [extracellular] ⇌ HCO3- [extracellular] + hyocholic acid [cytosol] | several | - | SLCO1B3 or SLCO1B1 or SLC51A or SLC51B | 25210150, 26579438
Isochenodeoxycholic acid transport via bicarbonate countertransport | HCO3- [cytosol] + isochenodeoxycholic acid [extracellular] ⇌ HCO3- [extracellular] + isochenodeoxycholic acid [cytosol] | several | - | SLCO1B3 or SLCO1B1 or SLC51A or SLC51B | 25210150, 26579438
Isocholic acid transport via bicarbonate countertransport | HCO3- [cytosol] + isocholic acid [extracellular] ⇌ HCO3- [extracellular] + isocholic acid [cytosol] | several | - | SLCO1B3 or SLCO1B1 or SLC51A or SLC51B | 25210150, 26579438
Lithocholic acid 3-sulfate transport via bicarbonate countertransport | HCO3- [cytosol] + Lithocholic acid 3-sulfate [extracellular] ⇌ HCO3- [extracellular] + Lithocholic acid 3-sulfate [cytosol] | several | - | SLCO1B3 or SLCO1B1 | 19131563
Taurocholic acid 3-sulfate transport via bicarbonate countertransport | HCO3- [cytosol] + Taurocholic acid 3-sulfate [extracellular] ⇌ HCO3- [extracellular] + Taurocholic acid 3-sulfate [cytosol] | several | - | SLCO1B3 or SLCO1B1 | 19131563
Taurochenodeoxycholic acid 3-sulfate transport via bicarbonate countertransport | HCO3- [cytosol] + Taurochenodeoxycholic acid 3-sulfate [extracellular] ⇌ HCO3- [extracellular] + Taurochenodeoxycholic acid 3-sulfate [cytosol] | several | - | SLCO1B3 or SLCO1B1 | 19131563
Taurodeoxycholic acid 3-sulfate transport via bicarbonate countertransport | HCO3- [cytosol] + Taurodeoxycholic acid 3-sulfate [extracellular] ⇌ HCO3- [extracellular] + Taurodeoxycholic acid 3-sulfate [cytosol] | several | - | SLCO1B3 or SLCO1B1 | 19131563
taurohyocholic acid transport via bicarbonate countertransport | HCO3- [cytosol] + taurohyocholic acid [extracellular] ⇌ HCO3- [extracellular] + taurohyocholic acid [cytosol] | several | - | SLCO1B3 or SLCO1B1 or SLC51A or SLC51B | 25210150, 26579438
Tauroursodeoxycholic acid 3-sulfate transport via bicarbonate countertransport | HCO3- [cytosol] + Tauroursodeoxycholic acid 3-sulfate [extracellular] ⇌ HCO3- [extracellular] + Tauroursodeoxycholic acid 3-sulfate [cytosol] | several | - | SLCO1B3 or SLCO1B1 | 19131563
Ursocholic acid transport via bicarbonate countertransport | HCO3- [cytosol] + ursocholic acid [extracellular] ⇌ HCO3- [extracellular] + ursocholic acid [cytosol] | several | - | SLCO1B3 or SLCO1B1 or SLC51A or SLC51B | 25210150, 26579438
Ursodeoxycholic acid 3-sulfate transport via bicarbonate countertransport | HCO3- [cytosol] + Ursodeoxycholic acid 3-sulfate [extracellular] ⇌ HCO3- [extracellular] + Ursodeoxycholic acid 3-sulfate [cytosol] | several | - | SLCO1B3 or SLCO1B1 | 19131563
Ursodeoxycholic acid transport via bicarbonate countertransport | HCO3- [cytosol] + ursodeoxycholate [extracellular] ⇌ HCO3- [extracellular] + ursodeoxycholate [cytosol] | several | - | SLCO1B3 or SLCO1B1 or SLC51A or SLC51B | 25210150, 26579438
Transport of Bile Acid, Ursodeoxycholate, Active Transport | ATP [cytosol] + H2O [cytosol] + ursodeoxycholate [cytosol] → ADP [cytosol] + H+ [cytosol] + Pi [cytosol] + ursodeoxycholate [extracellular] | several | - | ABCC2 or ABCB11 or ABCC3 or ABCC4 | 19498215
Ursodeoxycholic acid transport via sodium cotransport | 2 Na+ [extracellular] + ursodeoxycholate [extracellular] → 2 Na+ [cytosol] + ursodeoxycholate [cytosol] | several | - | SLC10A1 or SLC10A2 | 25210150, 26579438
Ursodeoxycholic acid 3-sulfate ABC bile acid transporter | ATP [cytosol] + H2O [cytosol] + Ursodeoxycholic acid 3-sulfate [cytosol] → ADP [cytosol] + H+ [cytosol] + Pi [cytosol] + Ursodeoxycholic acid 3-sulfate [extracellular] | several | - | ABCC2 or ABCC3 or ABCG2 or ABCC4 | 19131563, 25210150
Ursocholic acid ABC bile acid transporter | ATP [cytosol] + H2O [cytosol] + ursocholic acid [cytosol] → ADP [cytosol] + H+ [cytosol] + Pi [cytosol] + ursocholic acid [extracellular] | several | - | ABCC2 or ABCB11 or ABCC3 or ABCC4 | 25210150, 26579438, 23506869
Ursocholic acid transport via sodium cotransport | 2 Na+ [extracellular] + ursocholic acid [extracellular] → 2 Na+ [cytosol] + ursocholic acid [cytosol] | several | - | SLC10A1 or SLC10A2 | 25210150, 26579438
Tauroursodeoxycholic acid 3-sulfate ABC bile acid transporter | ATP [cytosol] + H2O [cytosol] + Tauroursodeoxycholic acid 3-sulfate [cytosol] → ADP [cytosol] + H+ [cytosol] + Pi [cytosol] + Tauroursodeoxycholic acid 3-sulfate [extracellular] | several | - | ABCC2 or ABCC3 or ABCG2 or ABCC4 | 19131563, 25210150
transport of taurohyocholic acid (cytosol to extracellular) | ATP [cytosol] + H2O [cytosol] + taurohyocholic acid [cytosol] → ADP [cytosol] + H+ [cytosol] + Pi [cytosol] + taurohyocholic acid [extracellular] | several | - | ABCC2 or ABCB11 or ABCC3 | 17404808, 19498215
taurohyocholic acid transport via sodium cotransport | 2 Na+ [extracellular] + taurohyocholic acid [extracellular] → 2 Na+ [cytosol] + taurohyocholic acid [cytosol] | several | - | SLC10A1 or SLC10A2 | 25210150, 26579438
Taurodeoxycholic acid 3-sulfate ABC bile acid transporter | ATP [cytosol] + H2O [cytosol] + Taurodeoxycholic acid 3-sulfate [cytosol] → ADP [cytosol] + H+ [cytosol] + Pi [cytosol] + Taurodeoxycholic acid 3-sulfate [extracellular] | several | - | ABCC2 or ABCC3 or ABCG2 or ABCC4 | 19131563, 25210150
Taurochenodeoxycholic acid 3-sulfate ABC bile acid transporter | ATP [cytosol] + H2O [cytosol] + Taurochenodeoxycholic acid 3-sulfate [cytosol] → ADP [cytosol] + H+ [cytosol] + Pi [cytosol] + Taurochenodeoxycholic acid 3-sulfate [extracellular] | several | - | ABCC2 or ABCC3 or ABCG2 or ABCC4 | 19131563, 25210150
Taurocholic acid 3-sulfate ABC bile acid transporter | ATP [cytosol] + H2O [cytosol] + Taurocholic acid 3-sulfate [cytosol] → ADP [cytosol] + H+ [cytosol] + Pi [cytosol] + Taurocholic acid 3-sulfate [extracellular] | several | - | ABCC2 or ABCC3 or ABCG2 or ABCC4 | 19131563, 25210150
Lithocholic acid 3-sulfate ABC bile acid transporter | ATP [cytosol] + H2O [cytosol] + Lithocholic acid 3-sulfate [cytosol] → ADP [cytosol] + H+ [cytosol] + Pi [cytosol] + Lithocholic acid 3-sulfate [extracellular] | several | - | ABCC2 or ABCC3 or ABCG2 or ABCC4 | 19131563, 25210150
Isocholic acid ABC bile acid transporter | ATP [cytosol] + H2O [cytosol] + isocholic acid [cytosol] → ADP [cytosol] + H+ [cytosol] + Pi [cytosol] + isocholic acid [extracellular] | several | - | ABCC2 or ABCB11 or ABCC3 or ABCC4 | 25210150, 26579438, 23506869
Isocholic acid transport via sodium cotransport | 2 Na+ [extracellular] + isocholic acid [extracellular] → 2 Na+ [cytosol] + isocholic acid [cytosol] | several | - | SLC10A1 or SLC10A2 | 25210150, 26579438
Isochenodeoxycholic acid ABC bile acid transporter | ATP [cytosol] + H2O [cytosol] + isochenodeoxycholic acid [cytosol] → ADP [cytosol] + H+ [cytosol] + Pi [cytosol] + isochenodeoxycholic acid [extracellular] | several | - | ABCC2 or ABCB11 or ABCC3 or ABCC4 | 25210150, 26579438, 23506869
Isochenodeoxycholic acid transport via sodium cotransport | 2 Na+ [extracellular] + isochenodeoxycholic acid [extracellular] → 2 Na+ [cytosol] + isochenodeoxycholic acid [cytosol] | several | - | SLC10A1 or SLC10A2 | 25210150, 26579438
transport of hyocholic acid (cytosol to extracellular) | ATP [cytosol] + H2O [cytosol] + hyocholic acid [cytosol] → ADP [cytosol] + H+ [cytosol] + Pi [cytosol] + hyocholic acid [extracellular] | several | - | ABCC2 or ABCB11 or ABCC3 | 17404808, 19498215
transport of hyocholic acid (cytosol to extracellular) | 2 Na+ [extracellular] + hyocholic acid [extracellular] → 2 Na+ [cytosol] + hyocholic acid [cytosol] | several | - | SLC10A1 or SLC10A2 | 17404808, 19498215
Bile salt transport (hyocholic acid) | hyocholic acid [cytosol] ⇌ hyocholic acid [endoplasmic reticulum] | several | - | - | 15975683
Glycoursodeoxycholic acid 3-sulfate ABC bile acid transporter | ATP [cytosol] + H2O [cytosol] + Glycoursodeoxycholic acid 3-sulfate [cytosol] → ADP [cytosol] + H+ [cytosol] + Pi [cytosol] + Glycoursodeoxycholic acid 3-sulfate [extracellular] | several | - | ABCC2 or ABCC3 or ABCG2 or ABCC4 | 19131563, 25210150
Glycodeoxycholic acid 3-sulfate ABC bile acid transporter | ATP [cytosol] + H2O [cytosol] + Glycodeoxycholic acid 3-sulfate [cytosol] → ADP [cytosol] + H+ [cytosol] + Pi [cytosol] + Glycodeoxycholic acid 3-sulfate [extracellular] | several | - | ABCC2 or ABCC3 or ABCG2 or ABCC4 | 19131563, 25210150
Glycochenodeoxycholic acid 3-sulfate ABC bile acid transporter | ATP [cytosol] + H2O [cytosol] + Glycochenodeoxycholic acid 3-sulfate [cytosol] → ADP [cytosol] + H+ [cytosol] + Pi [cytosol] + Glycochenodeoxycholic acid 3-sulfate [extracellular] | several | - | ABCC2 or ABCC3 or ABCG2 or ABCC4 | 19131563, 25210150
Glycocholic acid 3-sulfate ABC bile acid transporter | ATP [cytosol] + H2O [cytosol] + Glycocholic acid 3-sulfate [cytosol] → ADP [cytosol] + H+ [cytosol] + Pi [cytosol] + Glycocholic acid 3-sulfate [extracellular] | several | - | ABCC2 or ABCC3 or ABCG2 or ABCC4 | 19131563, 25210150
Deoxycholic acid 3-sulfate ABC bile acid transporter | ATP [cytosol] + H2O [cytosol] + Deoxycholic acid 3-sulfate [cytosol] → ADP [cytosol] + H+ [cytosol] + Pi [cytosol] + Deoxycholic acid 3-sulfate [extracellular] | several | - | ABCC2 or ABCC3 or ABCG2 or ABCC4 | 19131563, 25210150
Coprostanol ABC bile acid transporter | ATP [cytosol] + H2O [cytosol] + Coprostanol [cytosol] → ADP [cytosol] + H+ [cytosol] + Pi [cytosol] + Coprostanol [extracellular] | several | - | ABCC2 or ABCC3 or ABCC4 | 25210150, 26579438, 23506869
Coprostanol transport via sodium cotransport | 2 Na+ [extracellular] + Coprostanol [extracellular] → 2 Na+ [cytosol] + Coprostanol [cytosol] | several | - | SLC10A1 or SLC10A2 | 25210150, 26579438
Transport of Bile Acid, Sulfochenodeoxycholate, Active Transport | ATP [cytosol] + H2O [cytosol] + sulfochenodeoxycholate [cytosol] → ADP [cytosol] + H+ [cytosol] + Pi [cytosol] + sulfochenodeoxycholate [extracellular] | several | - | ABCC2 or ABCC3 or ABCG2 or ABCC4 | 19498215
transport of sulfochenodeoxycholate (cytosol to extracellular) | 2 Na+ [extracellular] + sulfochenodeoxycholate [extracellular] → 2 Na+ [cytosol] + sulfochenodeoxycholate [cytosol] | several | - | SLC10A1 or SLC10A2 | 11076396, 11819755, 17404808, 6384004
Cholic acid 3-sulfate ABC bile acid transporter | ATP [cytosol] + H2O [cytosol] + Cholic acid 3-sulfate [cytosol] → ADP [cytosol] + H+ [cytosol] + Pi [cytosol] + Cholic acid 3-sulfate [extracellular] | several | - | ABCC2 or ABCC3 or ABCG2 or ABCC4 | 19131563, 25210150
7-Dehydrocholic acid ABC bile acid transporter | ATP [cytosol] + H2O [cytosol] + 7-dehydrocholic acid [cytosol] → ADP [cytosol] + H+ [cytosol] + Pi [cytosol] + 7-dehydrocholic acid [extracellular] | several | - | ABCC2 or ABCB11 or ABCC3 or ABCC4 | 25210150, 26579438, 23506869
7-Dehydrocholic acid transport via sodium cotransport | 2 Na+ [extracellular] + 7-dehydrocholic acid [extracellular] → 2 Na+ [cytosol] + 7-dehydrocholic acid [cytosol] | several | - | SLC10A1 or SLC10A2 | 25210150, 26579438
7-Dehydrochenodeoxycholic acid ABC bile acid transporter | ATP [cytosol] + H2O [cytosol] + 7-dehydrochenodeoxycholic acid [cytosol] → ADP [cytosol] + H+ [cytosol] + Pi [cytosol] + 7-dehydrochenodeoxycholic acid [extracellular] | several | - | ABCC2 or ABCB11 or ABCC3 or ABCC4 | 25210150, 26579438, 23506869
7-Dehydrochenodeoxycholic acid transport via sodium cotransport | 2 Na+ [extracellular] + 7-dehydrochenodeoxycholic acid [extracellular] → 2 Na+ [cytosol] + 7-dehydrochenodeoxycholic acid [cytosol] | several | - | SLC10A1 or SLC10A2 | 25210150, 26579438
3-dehydro-lithocholic acid ABC bile acid transporter | ATP [cytosol] + H2O [cytosol] + 3-dehydro-Lithocholate [cytosol] → ADP [cytosol] + H+ [cytosol] + Pi [cytosol] + 3-dehydro-Lithocholate [extracellular] | several | - | ABCC2 or ABCB11 or ABCC3 | 25210150, 26579438
3-dehydro-lithocholic acid transport via sodium cotransport | 2 Na+ [extracellular] + 3-dehydro-Lithocholate [extracellular] → 2 Na+ [cytosol] + 3-dehydro-Lithocholate [cytosol] | several | - | SLC10A1 or SLC10A2 | 25210150, 26579438
3-dehydro-deoxycholic acid ABC bile acid transporter | ATP [cytosol] + H2O [cytosol] + 3-dehydro-Deoxycholate [cytosol] → ADP [cytosol] + H+ [cytosol] + Pi [cytosol] + 3-dehydro-Deoxycholate [extracellular] | several | - | ABCC2 or ABCB11 or ABCC3 | 25210150, 26579438
3-dehydro-deoxycholic acid transport via sodium cotransport | 2 Na+ [extracellular] + 3-dehydro-Deoxycholate [extracellular] → 2 Na+ [cytosol] + 3-dehydro-Deoxycholate [cytosol] | several | - | SLC10A1 or SLC10A2 | 25210150, 26579438
3-Dehydrocholic acid ABC bile acid transporter | ATP [cytosol] + H2O [cytosol] + 3-dehydrocholic acid [cytosol] → ADP [cytosol] + H+ [cytosol] + Pi [cytosol] + 3-dehydrocholic acid [extracellular] | several | - | ABCC2 or ABCB11 or ABCC3 or ABCC4 | 25210150, 26579438, 23506869
3-Dehydrocholic acid transport via sodium cotransport | 2 Na+ [extracellular] + 3-dehydrocholic acid [extracellular] → 2 Na+ [cytosol] + 3-dehydrocholic acid [cytosol] | several | - | SLC10A1 or SLC10A2 | 25210150, 26579438
3-Dehydrochenodeoxycholic acid ABC bile acid transporter | ATP [cytosol] + H2O [cytosol] + 3-dehydrochenodeoxycholic acid [cytosol] → ADP [cytosol] + H+ [cytosol] + Pi [cytosol] + 3-dehydrochenodeoxycholic acid [extracellular] | several | - | ABCC2 or ABCB11 or ABCC3 or ABCC4 | 25210150, 26579438, 23506869
3-Dehydrochenodeoxycholic acid transport via sodium cotransport | 2 Na+ [extracellular] + 3-dehydrochenodeoxycholic acid [extracellular] → 2 Na+ [cytosol] + 3-dehydrochenodeoxycholic acid [cytosol] | several | - | SLC10A1 or SLC10A2 | 25210150, 26579438
transport of thyroxine (cytosol to extracellular) | thyroxine [cytosol] ⇌ thyroxine [extracellular] | several | - | SLCO4A1 or SLCO1B1 or SLCO1C1 or SLC16A2 or SLCO3A1 | 12883891, 12856180, 11023036, 1554704, 18021224, 4553030, 793184, 8725559, 8781017, 12739169
transport of triiodothyronine (cytosol to extracellular) | HCO3- [cytosol] + triiodothyronine [extracellular] → HCO3- [extracellular] + triiodothyronine [cytosol] | several | - | SLCO1A2 or SLCO4A1 or SLCO1B3 or SLCO1B1 or SLCO1C1 | -
transport of triiodothyronine (cytosol to extracellular) | triiodothyronine [cytosol] ⇌ triiodothyronine [extracellular] | several | - | SLC16A2 | 12883891, 12856180, 11023036, 1554704, 18021224, 4553030, 793184, 8725559, 8781017, 12739169
transport of triiodothyronine (cytosol to endoplasmic reticulum) | triiodothyronine [cytosol] ⇌ triiodothyronine [endoplasmic reticulum] | several | - | - | -
transport of prostaglandin E2 (cytosol to extracellular) | HCO3- [cytosol] + prostaglandin E2 [extracellular] → HCO3- [extracellular] + prostaglandin E2 [cytosol] | several | - | SLCO1A2 or SLCO4A1 or SLCO2A1 or SLCO3A1 | -
transport of prostaglandin E2 (cytosol to extracellular) | ATP [cytosol] + H2O [cytosol] + prostaglandin E2 [cytosol] → ADP [cytosol] + H+ [cytosol] + Pi [cytosol] + prostaglandin E2 [extracellular] | several | - | ABCC4 | -
transport of prostaglandin E2 (cytosol to extracellular) | prostaglandin E2 [extracellular] → prostaglandin E2 [cytosol] | several | - | SLC22A2 or SLC22A3 or SLCO2A1 or SLC22A1 or SLCO3A1 | 12883891, 12856180, 11023036, 1554704, 18021224, 4553030, 793184, 8725559, 8781017, 12739169
Transport of Prostaglandin E2, Endoplasmatic Reticulum | prostaglandin E2 [endoplasmic reticulum] ⇌ prostaglandin E2 [cytosol] | several | 6.2.1.2 | - | -
Transport of Prostaglandin E2, Mitochondrial | prostaglandin E2 [mitochondria] ⇌ prostaglandin E2 [cytosol] | several | - | - | -
transport of chloride (cytosol to extracellular) | 2 chloride [extracellular] + HCO3- [cytosol] → 2 chloride [cytosol] + HCO3- [extracellular] | several | - | SLC4A8 or SLC4A10 or SLC26A6 | -
transport of chloride (cytosol to extracellular) | chloride [extracellular] + 2 HCO3- [cytosol] → chloride [cytosol] + 2 HCO3- [extracellular] | several | - | SLC26A8 or SLC26A7 or SLC26A2 or SLC26A9 | -
transport of estradiol-17beta 3-glucuronide (cytosol to extracellular) | estradiol-17beta 3-glucuronide [extracellular] + HCO3- [cytosol] → estradiol-17beta 3-glucuronide [cytosol] + HCO3- [extracellular] | several | - | SLCO1A2 or SLCO4A1 or SLCO1B3 or SLCO1B1 or SLCO1C1 | -
transport of estradiol-17beta 3-glucuronide (cytosol to endoplasmic reticulum) | estradiol-17beta 3-glucuronide [cytosol] ⇌ estradiol-17beta 3-glucuronide [endoplasmic reticulum] | several | - | SLCO1A2 or SLCO4A1 or SLCO1B3 or SLCO1B1 or SLCO1C1 | -
transport of estradiol-17beta 3-glucuronide (cytosol to extracellular) | ATP [cytosol] + estradiol-17beta 3-glucuronide [cytosol] + H2O [cytosol] → ADP [cytosol] + estradiol-17beta 3-glucuronide [extracellular] + H+ [cytosol] + Pi [cytosol] | several | - | ABCC4 | -